EMBL GEMs Photobacterium damselae subsp damselae KC Na 1: Transport, Outer Membrane
Organism: Photobacterium damselae subsp damselae KC Na 1
36 reactions and 14 genes.
The model file names no subsystems; reactions are grouped by the subsystem or pathway that their identifiers have in BiGG, VMH, KEGG or MetaCyc, so a group may be only a fragment of its pathway.

1. 1,4-alpha-D-glucan transport via diffusion (extracellular to periplasm) irreversible, EC 2.4.1.161
   1,4-alpha-D-glucan [extracellular space] → 1,4-alpha-D-glucan [periplasm]
   Genes: WP_086367925.1

2. N-acetylneuraminate transport via diffusion (extracellular to periplasm)
   N-Acetylneuraminate [extracellular space] ⇌ N-Acetylneuraminate [periplasm]
   Genes: WP_086366395.1

3. Adenosine transport via diffusion (extracellular to periplasm)
   Adenosine [extracellular space] ⇌ Adenosine [periplasm]
   Genes: WP_086366510.1

4. Arsenate transporter (extracellular to periplasm)
   Arsenate [extracellular space] ⇌ Arsenate [periplasm]
   Genes: WP_005302299.1

5. Chloramphenicol transport via TolC system
   Chloramphenicol [periplasm] + H+ [periplasm] → H+ [cytosol] + Chloramphenicol [extracellular space]
   Genes: (WP_005298013.1 and WP_068946582.1 and WP_086366326.1) or (WP_005298013.1 and WP_086366326.1 and WP_086367385.1)

6. Deoxyadenosine transport via diffusion (extracellular to periplasm)
   Deoxyadenosine [extracellular space] ⇌ Deoxyadenosine [periplasm]
   Genes: WP_086366510.1

7. Deoxycytidine transport via diffusion (extracellular to periplasm)
   Deoxycytidine [extracellular space] ⇌ Deoxycytidine [periplasm]
   Genes: WP_086366510.1

8. Fatty acid (dodecanoate) transport via facilitated irreversible diffusion (extracellular to periplasm)
   Dodecanoate (n-C12:0) [extracellular space] → Dodecanoate (n-C12:0) [periplasm]
   Genes: WP_086366581.1 or WP_086367834.1

9. Doxorubicin transport via TolC system
   Doxorubicin [periplasm] + H+ [periplasm] → H+ [cytosol] + Doxorubicin [extracellular space]
   Genes: (WP_005298013.1 and WP_068946582.1 and WP_086366326.1) or (WP_005298013.1 and WP_086366326.1 and WP_086367385.1)

10. Deoxyuridine transport via diffusion (extracellular to periplasm)
   Deoxyuridine [extracellular space] ⇌ Deoxyuridine [periplasm]
   Genes: WP_086366510.1

11. Fe-enterobactin transport via ton system (extracellular)
   Fe-enterobactin [extracellular space] + H+ [periplasm] → H+ [cytosol] + Fe-enterobactin [periplasm]
   Genes: WP_036764118.1 and WP_086366669.1 and WP_086367916.1

12. Fusidic acid transport via TolC system
   Fusidic acid [periplasm] + H+ [periplasm] → H+ [cytosol] + Fusidic acid [extracellular space]
   Genes: (WP_005298013.1 and WP_068946582.1 and WP_086366326.1) or (WP_005298013.1 and WP_086366326.1 and WP_086367385.1)

13. Guanine transport via diffusion (extracellular to periplasm)
   Guanine [extracellular space] ⇌ Guanine [periplasm]
   Genes: WP_005302299.1 or WP_086366510.1

14. Hexadecanoate transport via facilitated irreversible diffusion (extracellular to periplasm)
   Hexadecanoate (n-C16:0) [extracellular space] → Hexadecanoate (n-C16:0) [periplasm]
   Genes: WP_086366581.1 or WP_086367834.1

15. Hexadecenoate transport via facilitated irreversible diffusion (extracellular to periplasm)
   Hexadecenoate (n-C16:1) [extracellular space] → Hexadecenoate (n-C16:1) [periplasm]
   Genes: WP_086366581.1 or WP_086367834.1

16. 4-hydroxyphenylacetate transport via diffusion (extracellular to periplasm)
   4-Hydroxyphenylacetate [extracellular space] ⇌ 4-Hydroxyphenylacetate [periplasm]
   Genes: WP_086366395.1 or WP_086367054.1

17. Inosine transport via diffusion (extracellular to periplasm)
   Inosine [extracellular space] ⇌ Inosine [periplasm]
   Genes: WP_086366510.1

18. Maltohexaose transport via diffusion (extracellular to periplasm) irreversible
   Maltohexaose [extracellular space] → Maltohexaose [periplasm]
   Genes: WP_086367925.1

19. MaltopentaoseMaltotriose transport via diffusion (extracellular to periplasm) irreversible
   Maltopentaose [extracellular space] → Maltopentaose [periplasm]
   Genes: WP_086367925.1

20. MaltoseMaltotriose transport via diffusion (extracellular to periplasm) irreversible
   Maltose [extracellular space] → Maltose [periplasm]
   Genes: WP_086367925.1

21. Maltotriose transport via diffusion (extracellular to periplasm) irreversible
   Maltotriose [extracellular space] → Maltotriose [periplasm]
   Genes: WP_086367925.1

22. MaltotetraoseMaltotriose transport via diffusion (extracellular to periplasm) irreversible
   Maltotetraose [extracellular space] → Maltotetraose [periplasm]
   Genes: WP_086367925.1

23. Minocycline transport via TolC system
   H+ [periplasm] + Minocycline [periplasm] → H+ [cytosol] + Minocycline [extracellular space]
   Genes: (WP_005298013.1 and WP_068946582.1 and WP_086366326.1) or (WP_005298013.1 and WP_086366326.1 and WP_086367385.1)

24. Nitrogen exchange, diffusion (extra-organism to periplasm)
   Nitrogen [extracellular space] ⇌ Nitrogen [periplasm]
   Genes: WP_005302299.1

25. Octadecanoate transport via facilitated irreversible diffusion (extracellular to periplasm)
   Octadecanoate (n-C18:0) [extracellular space] → Octadecanoate (n-C18:0) [periplasm]
   Genes: WP_086366581.1 or WP_086367834.1

26. Octadecenoate (n-C18:1) transport via facilitated irreversible diffusion (extracellular to periplasm)
   Octadecenoate (n-C18:1) [extracellular space] → Octadecenoate (n-C18:1) [periplasm]
   Genes: WP_086366581.1 or WP_086367834.1

27. Oxalate:Formate antiporter (extracellular to periplasm)
   Oxalate [extracellular space] ⇌ Oxalate [periplasm]
   Genes: WP_005302299.1

28. Toluene  outer membrane porin transport
   Toluene [extracellular space] ⇌ Toluene [periplasm]
   Genes: WP_005302299.1

29. Tetradecanoate transport via facilitated irreversible diffusion (extracellular to periplasm)
   Tetradecanoate (n-C14:0) [extracellular space] → Tetradecanoate (n-C14:0) [periplasm]
   Genes: WP_086366581.1 or WP_086367834.1

30. Tetradecenoate transport via facilitated irreversible diffusion (extracellular to periplasm)
   Tetradecenoate (n-C14:1) [extracellular space] → Tetradecenoate (n-C14:1) [periplasm]
   Genes: WP_086366581.1 or WP_086367834.1

31. Tetracycline transport via TolC system
   H+ [periplasm] + Tetracycline [periplasm] → H+ [cytosol] + Tetracycline [extracellular space]
   Genes: (WP_005298013.1 and WP_068946582.1 and WP_086366326.1) or (WP_005298013.1 and WP_086366326.1 and WP_086367385.1)

32. Uridine transport via diffusion (extracellular to periplasm)
   Uridine [extracellular space] ⇌ Uridine [periplasm]
   Genes: WP_086366510.1

33. Novobiocin transport via diffusion (extracellular to periplasm)
   Novobiocin [extracellular space] ⇌ Novobiocin [periplasm]
   Genes: none (spontaneous)

34. Novobiocin transport via TolC system
   H+ [periplasm] + Novobiocin [periplasm] → H+ [cytosol] + Novobiocin [extracellular space]
   Genes: (WP_005298013.1 and WP_068946582.1 and WP_086366326.1) or (WP_005298013.1 and WP_086366326.1 and WP_086367385.1)

35. Rifampin transport via diffusion (extracellular to periplasm)
   Rifampin [extracellular space] ⇌ Rifampin [periplasm]
   Genes: none (spontaneous)

36. Rifampin transport via TolC system
   H+ [periplasm] + Rifampin [periplasm] → H+ [cytosol] + Rifampin [extracellular space]
   Genes: (WP_005298013.1 and WP_068946582.1 and WP_086366326.1) or (WP_005298013.1 and WP_086366326.1 and WP_086367385.1)

Genes: WP_086367925.1, WP_086366395.1, WP_086366510.1, WP_005302299.1, WP_005298013.1, WP_068946582.1, WP_086366326.1, WP_086367385.1, WP_086366581.1, WP_086367834.1, WP_036764118.1, WP_086366669.1, WP_086367916.1, WP_086367054.1